Organism: Providencia rettgeri DSM 1131
Category: Metabolite Pathway / Metabolic
Propagated by homology from SMP0000967

Summary:
The colonic acid building blocks biosynthesis starts with a Beta-D-Glucose undergoing a transport reaction mediated by a glucose PTS permease. The permease phosphorylates the Beta-D-Glucose, producing a Beta-D-Glucose 6-phosphate. This compound can either change to an Alpha-D-Glucose 6-phosphate spontaneously or into a fructose 6-phosphate through a glucose-6-phosphate isomerase. The latter compound can also be present in E.coli through the interaction of D-fructose and a mannose PTS permease which phosphorylate the D-fructose. Fructose 6-phosphate interacts in a reversible reaction with mannose-6-phosphate isomerase in order to produce a Alpha-D-mannose 6-phosphate. This compound can also be present in E.coli through the interaction of Alpha-D-mannose and a mannose PTS permease which phosphorylates the alpha-D-mannose. Alpha-D-mannose 6-phosphate interacts in a reversible reaction with a phosphomannomutase to produce a alpha-D-mannose 1-phosphate. This compound in turn with a hydrogen ion and gtp undergoes a reaction with a mannose-1-phosphate guanylyltransferase, releasing a pyrophosphate and producing a guanosine diphosphate mannose. Guanosine diphosphate mannose interacts with gdp-mannose 4,6-dehydratase releasing a water, and gdp-4-dehydro-6-deoxy-D-mannose. This compound in turn with hydrogen ion and NADPH interact with GDP-L-fucose synthase releasing NADP and producing a GDP-L-fucose. The Alpha-D-Glucose 6-phosphate interacts in a reversible reaction with phosphoglucomutase-1 to produce a alpha-D-glucose 1-phosphate. This in turn with UTP and hydrogen ion interact with UTP--glucose-1-phosphate uridyleltransferase releasing a pyrophosphate and UDP-glucose. UDP-glucose can either interact with galactose-1-phosphate uridylyltransferase to produce a UDP-galactose or in turn with NAD and water interact with UDP-glucose 6-dehydrogenase releasing a NADH and a hydrogen ion and producing a UDP-glucuronate. GDP-L-fucose, UDP-glucose, UDP-galactose and UDP-glucuronate are sugars that need to be activated in the form of nucleotide sugar prior to their assembly into colanic acid, also known as M antigen. Colanic acid is an extracellular polysaccharide which has been linked to a cluster of 19 genes(wca).

Pathway: Colanic Acid Building Blocks Biosynthesis (SMP0449263)